Arginine and proline metabolism - Hymenobacter sp. DG25A
KEGG pathway hye00330
Organism: Hymenobacter sp. DG25A (Prokaryotes > Bacteria > Bacteroidota > Hymenobacter)
The steps and any description are KEGG's general ones. This genome's genes are matched to them by orthology.
Class: Metabolism > Amino acid metabolism

Proline metabolism (module M00972, complete in this genome):
(1) L-Ornithine <=> L-Glutamate 5-semialdehyde. L-Ornithine + 2-Oxoglutarate <=> L-Glutamate 5-semialdehyde + L-Glutamate (R00667, EC 2.6.1.13). Catalysed by ornithine--oxo-acid transaminase: rocD (AM218_15365).
(2) L-Glutamate 5-semialdehyde <=> (S)-1-Pyrroline-5-carboxylate. L-Glutamate 5-semialdehyde <=> (S)-1-Pyrroline-5-carboxylate + H2O (R03314). Non-enzymatic.
(3) (S)-1-Pyrroline-5-carboxylate <=> L-Proline. L-Proline + NAD+ <=> (S)-1-Pyrroline-5-carboxylate + NADH + H+ (R01248, EC 1.5.1.2). Catalysed by pyrroline-5-carboxylate reductase: AM218_06980. Alternatively: L-Proline + NADP+ <=> (S)-1-Pyrroline-5-carboxylate + NADPH + H+ (R01251, EC 1.5.1.2). Catalysed by pyrroline-5-carboxylate reductase: AM218_06980.
(4) L-Proline => (S)-1-Pyrroline-5-carboxylate. L-Proline + Quinone <=> (S)-1-Pyrroline-5-carboxylate + Hydroquinone (R01253, EC 1.5.5.2). Catalysed by proline dehydrogenase: AM218_10170.

Polyamine biosynthesis, arginine => agmatine => putrescine => spermidine (module M00133, partly present):
(1) L-Arginine => Agmatine. L-Arginine <=> Agmatine + CO2 (R00566, EC 4.1.1.19). Catalysed by arginine decarboxylase: AM218_03280.
(2) Agmatine => Putrescine. Agmatine + H2O <=> Putrescine + Urea (R01157, EC 3.5.3.11). Catalysed by agmatinase: AM218_07550.
(3) New starting compound: S-Adenosyl-L-methionine => S-Adenosylmethioninamine. Reaction R00178. No gene is listed for this step.
(4) S-Adenosylmethioninamine + Putrescine => Spermidine. Reaction R01920. No gene is listed for this step.

Further reactions:
* N4-Acetylaminobutanal => 4-Acetamidobutanoate. N4-Acetylaminobutanal + NAD+ + H2O <=> 4-Acetamidobutanoate + NADH + H+ (R05050, EC 1.2.1.3). Catalysed by aldehyde dehydrogenase (NAD+): AM218_15905.
* L-Glutamate 5-semialdehyde => L-Glutamate. L-Glutamate 5-semialdehyde + NADP+ + H2O <=> L-Glutamate + NADPH + H+ (R13148, EC 1.2.1.88). Catalysed by 1-pyrroline-5-carboxylate dehydrogenase: AM218_11600.
* L-Arginine => L-Ornithine. L-Arginine + H2O <=> L-Ornithine + Urea (R00551, EC 3.5.3.1). Catalysed by arginase: AM218_03285.
* 4-Guanidinobutanamide => 4-Guanidinobutanoate. 4-Guanidinobutanamide + H2O <=> 4-Guanidinobutanoate + Ammonia (R03180, EC 3.5.1.4). Catalysed by amidase: AM218_03660.
* 4-Aminobutyraldehyde => 4-Aminobutanoate. 4-Aminobutyraldehyde + NADP+ + H2O <=> 4-Aminobutanoate + NADPH + H+ (R01986, EC 1.2.1.3). Catalysed by aldehyde dehydrogenase (NAD+): AM218_15905.
* 4-Aminobutyraldehyde => 4-Aminobutanoate. 4-Aminobutyraldehyde + NAD+ + H2O <=> 4-Aminobutanoate + NADH + H+ (R02549, EC 1.2.1.3). Catalysed by aldehyde dehydrogenase (NAD+): AM218_15905.
* Putrescine => N-Acetylputrescine. Acetyl-CoA + Putrescine <=> CoA + N-Acetylputrescine (R01154, EC 2.3.1.57). Catalysed by diamine N-acetyltransferase: AM218_01080.
* Creatinine => N-Methylhydantoin. Creatinine + H2O <=> N-Methylhydantoin + Ammonia (R02922, EC 3.5.4.21). Catalysed by cytosine/creatinine deaminase: AM218_05435.
* L-Glutamate 5-semialdehyde => L-Glutamate. L-Glutamate 5-semialdehyde + NAD+ + H2O <=> L-Glutamate + NADH + H+ (R00245, EC 1.2.1.88). Catalysed by 1-pyrroline-5-carboxylate dehydrogenase: AM218_11600.
* (S)-1-Pyrroline-5-carboxylate => L-Glutamate. (S)-1-Pyrroline-5-carboxylate + NAD+ + 2 H2O <=> L-Glutamate + NADH + H+ (R00707, EC 1.2.1.88). Catalysed by 1-pyrroline-5-carboxylate dehydrogenase: AM218_11600.
* L-1-Pyrroline-3-hydroxy-5-carboxylate => Hydroxyproline. Hydroxyproline + NAD+ <=> L-1-Pyrroline-3-hydroxy-5-carboxylate + NADH + H+ (R03291, EC 1.5.1.2). Catalysed by pyrroline-5-carboxylate reductase: AM218_06980.
* L-1-Pyrroline-3-hydroxy-5-carboxylate => Hydroxyproline. Hydroxyproline + NADP+ <=> L-1-Pyrroline-3-hydroxy-5-carboxylate + NADPH + H+ (R03293, EC 1.5.1.2). Catalysed by pyrroline-5-carboxylate reductase: AM218_06980.
* L-4-Hydroxyglutamate semialdehyde => L-erythro-4-Hydroxyglutamate. L-erythro-4-Hydroxyglutamate + NADH + H+ <=> L-4-Hydroxyglutamate semialdehyde + NAD+ + H2O (R05051, EC 1.2.1.88). Catalysed by 1-pyrroline-5-carboxylate dehydrogenase: AM218_11600.
* L-erythro-4-Hydroxyglutamate => (4R)-4-Hydroxy-2-oxoglutarate. L-erythro-4-Hydroxyglutamate + 2-Oxoglutarate <=> (4R)-4-Hydroxy-2-oxoglutarate + L-Glutamate (R05052, EC 2.6.1.1). Catalysed by aspartate aminotransferase: AM218_04210, AM218_07110, AM218_09755, AM218_11345.
* L-1-Pyrroline-3-hydroxy-5-carboxylate => L-erythro-4-Hydroxyglutamate. L-1-Pyrroline-3-hydroxy-5-carboxylate + NAD+ + 2 H2O <=> L-erythro-4-Hydroxyglutamate + NADH + H+ (R04444, EC 1.2.1.88). Catalysed by 1-pyrroline-5-carboxylate dehydrogenase: AM218_11600.
* L-1-Pyrroline-3-hydroxy-5-carboxylate => L-erythro-4-Hydroxyglutamate. L-1-Pyrroline-3-hydroxy-5-carboxylate + NADP+ + 2 H2O <=> L-erythro-4-Hydroxyglutamate + NADPH + H+ (R04445, EC 1.2.1.88). Catalysed by 1-pyrroline-5-carboxylate dehydrogenase: AM218_11600.
* Peptide => L-Proline. Peptide + H2O <=> L-Proline + Peptide (R00135, EC 3.4.11.5). Catalysed by proline iminopeptidase: AM218_03520, AM218_03980.

Modules complete in this genome:
* Proline degradation, proline => glutamate (M00970)
* Proline metabolism (M00972)
